One carbon pool by folate in an organism or community that the file does not name
Subsystem of rk_C_griseus (natJimenez/eukaryo_methods), a genome-scale metabolic model of an organism or community that the file does not name. It holds 19 reactions and 13 genes.
The model file names no subsystems; reactions are grouped by the subsystem or pathway that their identifiers have in BiGG, VMH, KEGG or MetaCyc, so a group may be only a fragment of its pathway.

1. 5-methyltetrahydrofolate:NADP+ oxidoreductase (MNXR145718), EC 1.5.1.20, 1.5.1.53
   NADP+ + 5-Methyltetrahydrofolate <=> NADPH + H+ + 5,10-Methylenetetrahydrofolate  (system)
   Genes: EGW12941.1
   Rhea 19820; KEGG R01224
   Note: Included by getKEGGModelForOrganism (using HMMs)

2. 5,10-methylenetetrahydrofolate:NAD+ oxidoreductase (MNXR188458), EC 1.5.1.15
   NAD+ + 5,10-Methylenetetrahydrofolate <=> NADH + 5,10-Methenyltetrahydrofolate  (system)
   Genes: EGW09962.1 or EGW01003.1
   Rhea 22895; KEGG R01218
   Note: Included by getKEGGModelForOrganism (using HMMs)

3. 5,10-methylenetetrahydrofolate:NADP+ oxidoreductase (MNXR101749), EC 1.5.1.5
   NADP+ + 5,10-Methylenetetrahydrofolate <=> NADPH + 5,10-Methenyltetrahydrofolate  (system)
   Genes: EGV99765.1 or EGV95936.1
   Rhea 22815; KEGG R01220
   Note: Included by getKEGGModelForOrganism (using HMMs)

4. 5,10-Methenyltetrahydrofolate 5-hydrolase (decyclizing) (MNXR188454), EC 3.5.4.9
   H2O + 5,10-Methenyltetrahydrofolate <=> H+ + 10-Formyltetrahydrofolate  (system)
   Genes: EGV99765.1 or EGV95936.1 or EGW09962.1 or EGW01003.1
   Rhea 23703; KEGG R01655
   Note: Included by getKEGGModelForOrganism (using HMMs)

5. 10-formyltetrahydrofolate:NADP+ oxidoreductase (MNXR99670), EC 1.5.1.6
   H2O + NADP+ + 10-Formyltetrahydrofolate <=> NADPH + CO2 + H+ + Tetrahydrofolate  (system)
   Genes: EGV97701.1 or EGV93843.1
   Rhea 10183; KEGG R00941
   Note: Included by getKEGGModelForOrganism (using HMMs)

6. 5,6,7,8-tetrahydrofolate:NAD+ oxidoreductase (MNXR190916), EC 1.5.1.3
   NAD+ + Tetrahydrofolate <=> NADH + H+ + Dihydrofolate  (system)
   Genes: EGW11504.1
   KEGG R00936
   Note: Included by getKEGGModelForOrganism (using HMMs)

7. 5,6,7,8-tetrahydrofolate:NADP+ oxidoreductase (MNXR97401), EC 1.5.1.3
   NADP+ + Tetrahydrofolate <=> NADPH + H+ + Dihydrofolate  (system)
   Genes: EGW11504.1
   Rhea 15012; KEGG R00939
   Note: Included by getKEGGModelForOrganism (using HMMs)

8. dihydrofolate:NAD+ oxidoreductase (MNXR97399), EC 1.5.1.3
   NAD+ + Dihydrofolate <=> NADH + H+ + Folate  (system)
   Genes: EGW11504.1
   KEGG R02235
   Note: Included by getKEGGModelForOrganism (using HMMs)

9. 5,6,7,8-tetrahydrofolate:NAD+ oxidoreductase (MNXR104809), EC 1.5.1.3
   2 NAD+ + Tetrahydrofolate <=> 2 NADH + 2 H+ + Folate  (system)
   Genes: EGW11504.1
   KEGG R00937
   Note: Included by getKEGGModelForOrganism (using HMMs)

10. 5,6,7,8-tetrahydrofolate:NADP+ oxidoreductase (MNXR188902), EC 1.5.1.3
   2 NADP+ + Tetrahydrofolate <=> 2 NADPH + 2 H+ + Folate  (system)
   Genes: EGW11504.1
   KEGG R00940
   Note: Included by getKEGGModelForOrganism (using HMMs)

11. dihydrofolate:NADP+ oxidoreductase (MNXR97401~), EC 1.5.1.3
   NADP+ + Dihydrofolate <=> NADPH + H+ + Folate  (system)
   Genes: EGW11504.1
   Rhea 31106; KEGG R02236
   Note: Included by getKEGGModelForOrganism (using HMMs)

12. Formate:tetrahydrofolate ligase (ADP-forming) (MNXR99672), EC 6.3.4.3
   ATP + Formate + Tetrahydrofolate <=> ADP + Orthophosphate + 10-Formyltetrahydrofolate  (system)
   Genes: EGV99765.1 or EGV95936.1
   Rhea 20224; KEGG R00943
   Note: Included by getKEGGModelForOrganism (using HMMs)

13. 10-Formyltetrahydrofolate:L-methionyl-tRNA N-formyltransferase (MNXR153588), EC 2.1.2.9
   10-Formyltetrahydrofolate + L-Methionyl-tRNA <=> Tetrahydrofolate + N-Formylmethionyl-tRNA  (system)
   Genes: EGW10985.1
   Rhea 24383; KEGG R03940
   Note: Included by getKEGGModelForOrganism (using HMMs)

14. 5-Formyltetrahydrofolate:L-glutamate N-formiminotransferase (MNXR100282), EC 2.1.2.5
   L-Glutamate + Folinic acid <=> Tetrahydrofolate + N-Formyl-L-glutamate  (system)
   Genes: EGV98033.1
   Rhea 23243; KEGG R03189
   Note: Included by getKEGGModelForOrganism (using HMMs)

15. MNXR166698, EC 2.1.2.2
   H2O + 5,10-Methenyltetrahydrofolate + 5'-Phosphoribosylglycinamide <=> Tetrahydrofolate + 5'-Phosphoribosyl-N-formylglycinamide  (system)
   Genes: EGW01485.1
   Rhea 31134; KEGG R04326
   Note: Included by getKEGGModelForOrganism (using HMMs)

16. S-Aminomethyldihydrolipoylprotein:(6S)-tetrahydrofolate aminomethyltransferase (ammonia-forming) (MNXR99614), EC 2.1.2.10
   H2O + 5,10-Methenyltetrahydrofolate => Folinic acid  (system)
   Genes: EGW08938.1
   KEGG R02300
   Note: Included by getKEGGModelForOrganism (using HMMs)

17. 5-Formyltetrahydrofolate cyclo-ligase (ADP-forming) (MNXR153621), EC 6.3.3.2
   ATP + H+ + Folinic acid <=> ADP + Orthophosphate + 5,10-Methenyltetrahydrofolate  (system)
   Genes: EGV94500.1
   Rhea 10491; KEGG R02301
   Note: Included by getKEGGModelForOrganism (using HMMs)

18. 5-Formiminotetrahydrofolate ammonia-lyase (cyclizing) (MNXR192431), EC 4.3.1.4
   H+ + 5-Formiminotetrahydrofolate <=> Ammonia + 5,10-Methenyltetrahydrofolate  (system)
   Genes: EGV98033.1
   Rhea 22739; KEGG R02302
   Note: Included by getKEGGModelForOrganism (using HMMs)

19. 5-methyltetrahydrofolate:NAD+ oxidoreductase (MNXR145716), EC 1.5.1.20, 1.5.1.54
   NAD+ + 5-Methyltetrahydrofolate <=> NADH + H+ + 5,10-Methylenetetrahydrofolate  (system)
   Genes: EGW12941.1
   Rhea 19824; KEGG R07168
   Note: Included by getKEGGModelForOrganism (using HMMs)